# Cardiolipin Biosynthesis CL(16:0/18:1(11Z)/18:3(6Z,9Z,12Z)/22:0) (SMP0081088, PW082104)

Organism: Arabidopsis thaliana
Category: Metabolite Pathway / Metabolic

## Summary
Cardiolipin (CL) is an important component of the inner mitochondrial membrane, and it is essential for the optimal function of numerous enzymes that are involved in mitochondrial energy metabolism (Wikipedia). Cardiolipin biosynthesis occurs mainly in the mitochondria. All membrane-localized enzymes are coloured dark green in the image. First, dihydroxyacetone phosphate (or glycerone phosphate) from glycolysis is used by the chloroplastic enzyme glycerol-3-phosphate dehydrogenase [NAD(+)] to synthesize sn-glycerol 3-phosphate. Second, the mitochondrial enzyme glycerol-3-phosphate acyltransferase esterifies an acyl-group to the sn-1 position of sn-glycerol 3-phosphate to form 1-acyl-sn-glycerol 3-phosphate (lysophosphatidic acid or LPA). Third, the enzyme 1-acyl-sn-glycerol-3-phosphate acyltransferase converts LPA into phosphatidic acid (PA or 1,2-diacyl-sn-glycerol 3-phosphate) by esterifying an acyl-group to the sn-2 position of the glycerol backbone. PA is then transferred to the inner mitochondrial membrane to continue cardiolipin synthesis. Fourth, magnesium-dependent phosphatidate cytidylyltransferase catalyzes the conversion of PA into CDP-diacylglycerol. Fifth, CDP-diacylglycerol--glycerol-3-phosphate 3-phosphatidyltransferase synthesizes phosphatidylglycerophosphate (PGP). Sixth, phosphatidylglycerophosphatase and protein-tyrosine phosphatase dephosphorylates PGP to form phosphatidylglycerol (PG). Last, cardiolipin synthase catalyzes the synthesis of cardiolipin by transferring a phosphatidyl group from a second CDP-diacylglycerol to PG. It requires a divalent metal cation cofactor.

## Steps
1. NADH + Dihydroxyacetone phosphate + Hydrogen Ion => NAD + Glycerol 3-phosphate; enzyme: Glycerol-3-phosphate dehydrogenase [NAD(+)], chloroplastic (DHAPRD)
2. Palmityl-CoA + Glycerol 3-phosphate => Coenzyme A + LPA(16:0/0:0); enzyme: glycerol-3-phosphate acyltransferase 1 (GPAT1)
3. LPA(16:0/0:0) + cis-Vaccenoyl-CoA => Coenzyme A + PA(16:0/18:1(11Z)); enzyme: 1-acyl-sn-glycerol-3-phosphate acyltransferase 3 (LPAT3)
4. Transport: PA(16:0/18:1(11Z)) [Mitochondrial Outer Membrane] => PA(16:0/18:1(11Z)) [Mitochondrial Inner Membrane]
5. Cytidine triphosphate + PA(16:0/18:1(11Z)) => CDP-DG(16:0/18:1(11Z)) + Pyrophosphate; enzyme: Phosphatidate cytidylyltransferase 1 (CDS1); EC 2.7.7.41
6. CDP-DG(16:0/18:1(11Z)) + Glycerol 3-phosphate => Cytidine monophosphate + PGP(16:0/18:1(11Z)); enzyme: CDP-diacylglycerol--glycerol-3-phosphate 3-phosphatidyltransferase 1, chloroplastic (PGP1); EC 2.7.8.5
7. Water + PGP(16:0/18:1(11Z)) => PG(16:0/18:1(11Z)) + Phosphate; enzyme: Putative dual specificity protein phosphatase DSP8 (AT2G35680)
8. PG(16:0/18:1(11Z)) + CDP-DG(18:3(6Z,9Z,12Z)/22:0) => Cytidine monophosphate + CL(16:0/18:1(11Z)/18:3(6Z,9Z,12Z)/22:0); enzyme: Cardiolipin synthase (CMP-forming), mitochondrial (CLS)

## Linked pathways
Glycolysis via Dihydroxyacetone phosphate

## Proteins
Cardiolipin synthase (CMP-forming), mitochondrial (CLS, Q93YW7); Phosphatidate cytidylyltransferase 1 (CDS1, O04928); 1-acyl-sn-glycerol-3-phosphate acyltransferase 3 (LPAT3, Q9SYC8); Putative dual specificity protein phosphatase DSP8 (AT2G35680, Q9ZQP1); glycerol-3-phosphate acyltransferase 1 (GPAT1, Q9SHJ5); CDP-diacylglycerol--glycerol-3-phosphate 3-phosphatidyltransferase 1, chloroplastic (PGP1, O80952); Glycerol-3-phosphate dehydrogenase [NAD(+)] 1, chloroplastic (DHAPRD, Q9SCX9)

## Metabolites
CDP-DG(16:0/18:1(11Z)); CDP-DG(18:3(6Z,9Z,12Z)/22:0); CL(16:0/18:1(11Z)/18:3(6Z,9Z,12Z)/22:0); Coenzyme A; Cytidine monophosphate; Cytidine triphosphate; Dihydroxyacetone phosphate; Glycerol 3-phosphate; Hydrogen Ion; LPA(16:0/0:0); NAD; NADH; PA(16:0/18:1(11Z)); PG(16:0/18:1(11Z)); PGP(16:0/18:1(11Z)); Palmityl-CoA; Phosphate; Pyrophosphate; Water; cis-Vaccenoyl-CoA

## References
PMID 22409430, PMID 22303259, PMID 9628582, PMID 27862469, PMID 14593172, PMID 12897259, PMID 11130712, PMID 14993207, PMID 9085581, PMID 12068104, PMID 10617197